Methane metabolism in Salmonella enterica subsp. enterica serovar Typhimurium str. 798
Subsystem of Path2Models BMID000000141244, a genome-scale metabolic model of Salmonella enterica subsp. enterica serovar Typhimurium str. 798. It holds 33 reactions and 79 genes.
The model assigns no subsystems; reactions are grouped by the KEGG pathway of their KEGG reaction, so a group may be only a fragment of its pathway. Arrows are two-way because the pipeline did not curate directions.

- D-fructofuranose 1,6-bisphosphate(4-) <=> D-glyceraldehyde 3-phosphate + glycerone phosphate in the intracellular. D-fructose-1,6-bisphosphate D-glyceraldehyde-3-phosphate-lyase (glycerone-phosphate-forming) (EC 4.1.2.13), encoded by UMN798_2312 or UMN798_3336 or MetaCyc_GH9O_692_MONOMER or MetaCyc_GH9O_880_MONOMER or MetaCyc_GH9O_3619_MONOMER or MetaCyc_GH9O_3816_MONOMER or MetaCyc_GH9O_4688_MONOMER or MetaCyc_GH9O_4971_MONOMER or MetaCyc_GH9O_5042_MONOMER. KEGG R01068, R01070.
- H(+) + ADP + glycerone phosphate <=> ATP + glycerone in the intracellular. ATP:glycerone phosphotransferase (EC 2.7.1.29), no gene assigned. KEGG R01011.
- H(+) + D-fructofuranose 1,6-bisphosphate(4-) + ADP <=> ATP + beta-D-fructofuranose 6-phosphate(2-) in the intracellular. ATP:D-fructose-6-phosphate 1-phosphotransferase (EC 2.7.1.11), encoded by UMN798_1383 or UMN798_3542 or UMN798_4406 or UMN798_4428 or UMN798_4780 or MetaCyc_GH9O_2011_MONOMER or MetaCyc_GH9O_5024_MONOMER. KEGG R00756, R04779.
- H2O + D-fructofuranose 1,6-bisphosphate(4-) <=> beta-D-fructofuranose 6-phosphate(2-) + phosphate in the intracellular. D-Fructose-1,6-bisphosphate 1-phosphohydrolase (EC 3.1.3.11), encoded by UMN798_4428 or UMN798_4780 or UMN798_1383 or UMN798_3542 or UMN798_4406 or MetaCyc_GH9O_5050_MONOMER or MetaCyc_GH9O_5545_MONOMER. KEGG R00762, R04780.
- beta-D-fructofuranose 6-phosphate(2-) <=> D-arabino-hex-3-ulose 6-phosphate(2-) in the intracellular. D-arabino-hex-3-ulose-6-phosphate isomerase (EC 5.3.1.27), encoded by UMN798_2990. KEGG R05339, R09780.
- D-ribulose 5-phosphate(2-) + formaldehyde <=> D-arabino-hex-3-ulose 6-phosphate(2-) in the intracellular. D-arabino-hex-3-ulose-6-phosphate formaldehyde-lyase (D-ribulose-5-phosphate-forming) (EC 4.1.2.-, 4.1.2.43), encoded by UMN798_2989. KEGG R05338.
- 2-oxoglutarate + O-phospho-L-serine <=> 3-phospho-hydroxypyruvate + L-glutamate in the intracellular. 3-Phosphoserine:2-oxoglutarate aminotransferase (EC 2.6.1.52), encoded by UMN798_1015 or MetaCyc_GH9O_2536_MONOMER. KEGG R04173.
- H(+) + NADH(2-) + 3-phospho-hydroxypyruvate <=> 3-phospho-D-glycerate + NAD(+) in the intracellular. 3-Phospho-D-glycerate:NAD+ 2-oxidoreductase (EC 1.1.1.95), encoded by UMN798_3328 or MetaCyc_GH9O_3806_MONOMER. KEGG R01513.
- 3-phospho-D-glycerate <=> 2-phospho-D-glycerate in the intracellular. 2-Phospho-D-glycerate 2,3-phosphomutase (EC 5.4.2.1, 5.4.2.4), encoded by UMN798_0837 or UMN798_4024 or UMN798_4960 or MetaCyc_GH9O_2747_MONOMER or MetaCyc_GH9O_4590_MONOMER or MetaCyc_GH9O_5752_MONOMER. KEGG R01518.
- H2O + phosphoenolpyruvate <=> 2-phospho-D-glycerate in the intracellular. 2-phospho-D-glycerate hydro-lyase (phosphoenolpyruvate-forming) (EC 4.2.1.11), encoded by UMN798_3209 or MetaCyc_GH9O_3656_MONOMER. KEGG R00658.
- H(+) + 2-phospho-D-glycerate + ADP <=> D-glycerate + ATP in the intracellular. ATP:(R)-glycerate 2-phosphotransferase (EC 2.7.1.165, 2.7.1.31), encoded by MetaCyc_GH9O_4043_MONOMER. KEGG R08572.
- H(+) + NADH(2-) + 3-hydroxypyruvate <=> D-glycerate + NAD(+) in the intracellular. D-Glycerate:NAD+ 2-oxidoreductase (EC 1.1.1.26, 1.1.1.29, 1.1.1.79, 1.1.1.81), encoded by UMN798_1181. KEGG R01388.
- H(+) + NADH(2-) + oxaloacetate <=> NAD(+) + (S)-malate in the intracellular. (S)-malate:NAD+ oxidoreductase (EC 1.1.1.299, 1.1.1.37, 1.1.1.38), encoded by UMN798_3652. KEGG R00342.
- CoA + ATP + (S)-malate <=> (S)-malyl-CoA + ADP + phosphate in the intracellular. (S)-Malate:CoA ligase (ADP-forming) (EC 6.2.1.9), encoded by MetaCyc_GH9O_2790_MONOMER. KEGG R01256.
- acetyl-CoA(4-) + glyoxylate <=> (S)-malyl-CoA in the intracellular. (3S)-3-carboxy-3-hydroxypropanoyl-CoA glyoxylate-lyase (acetyl-CoA-forming) (EC 4.1.3.24), no gene assigned. KEGG R00473.
- formate + NAD(+) <=> NADH(2-) + CO(2) in the intracellular. Formate:NAD+ oxidoreductase (EC 1.2.1.2), encoded by UMN798_1642 or UMN798_1643 or UMN798_1644 or UMN798_4373 or UMN798_4374 or UMN798_4375 or UMN798_4643 or UMN798_4644 or MetaCyc_GH9O_3533_MONOMER. KEGG R00519.
- H(+) + oxaloacetate + phosphate <=> CO(2) + H2O + phosphoenolpyruvate in the intracellular. phosphate:oxaloacetate carboxy-lyase (adding phosphate;phosphoenolpyruvate-forming) (EC 4.1.1.31), encoded by UMN798_4465 or UMN798_3802. KEGG R00345.
- H(+) + CO(2) + reduced ferredoxin + acetyl-CoA(4-) <=> CoA + oxidized ferredoxin + pyruvate in the intracellular. pyruvate:ferredoxin 2-oxidoreductase (CoA-acetylating) (EC 1.2.7.-, 1.2.7.1), encoded by UMN798_0169 or UMN798_0170 or UMN798_0171 or UMN798_0916 or UMN798_1010 or UMN798_3525 or UMN798_4460 or UMN798_1731. KEGG R01196.
- H2O + pyruvate + ATP <=> 2 H(+) + AMP + phosphoenolpyruvate + phosphate in the intracellular. ATP:pyruvate,water phosphotransferase (EC 2.7.9.2), encoded by UMN798_1406 or UMN798_1436 or UMN798_1990 or MetaCyc_GH9O_1982_MONOMER. KEGG R00199.
- formate + NADP(+) <=> CO(2) + NADPH in the intracellular. formate:NADP+ oxidoreductase (EC 1.2.1.2, 1.2.1.43), encoded by UMN798_1642 or UMN798_1643 or UMN798_1644 or UMN798_4373 or UMN798_4374 or UMN798_4375 or UMN798_4643 or UMN798_4644. KEGG R00134.
- H(+) + NADH(2-) + S-formylglutathionate(1-) <=> S-(hydroxymethyl)glutathione(1-) + NAD(+) in the intracellular. S-(hydroxymethyl)glutathione dehydrogenase (EC 1.-.-.-, 1.1.1.284), encoded by UMN798_1704. KEGG R06983.
- formaldehyde + glutathione <=> S-(hydroxymethyl)glutathione(1-) in the intracellular. S-(hydroxymethyl)glutathione synthase (EC 4.4.1.22), no gene assigned. KEGG R06982.
- H(+) + NADH(2-) + formaldehyde <=> methanol + NAD(+) in the intracellular. methanol:NAD+ oxidoreductase (EC 1.1.1.244), encoded by UMN798_1375 or UMN798_4453. KEGG R00605.
- hydrogen peroxide + formaldehyde <=> methanol + dioxygen in the intracellular. Methanol:oxygen oxidereductase (EC 1.1.3.13), encoded by UMN798_1375 or UMN798_4453. KEGG R00608.
- 2 H(+) + 2 ferrocytochrome c + formaldehyde <=> methanol + 2 ferricytochrome c in the intracellular. methanol:ferricytochrome-c oxidoreductase (EC 1.1.2.7), encoded by UMN798_1375 or UMN798_4453. KEGG R01146.
- H2O + O-phospho-L-serine <=> L-serine + phosphate in the intracellular. O-phospho-L-serine phosphohydrolase (EC 3.1.3.2, 3.1.3.26, 3.1.3.3, 3.1.3.8), encoded by UMN798_4953 or MetaCyc_GH9O_5745_MONOMER. KEGG R00582.
- (6R)-5,10-methylenetetrahydrofolate + H2O + glycine <=> L-serine + (6S)-5,6,7,8-tetrahydrofolate in the intracellular. 5,10-Methylenetetrahydrofolate:glycine hydroxymethyltransferase (EC 2.1.2.1), encoded by UMN798_2759 or UMN798_3321 or MetaCyc_GH9O_373_MONOMER or MetaCyc_GH9O_2587_MONOMER. KEGG R00945.
- H2O + glycine + 5,10-methylenetetrahydromethanopterin(3-) <=> L-serine + 5,6,7,8-tetrahydromethanopterin(3-) in the intracellular. 5,10-methylenetetrahydromethanopterin:glycine hydroxymethyltransferase (EC 2.1.2.-, 2.1.2.1), encoded by UMN798_2759. KEGG R09099.
- L-serine + glyoxylate <=> glycine + 3-hydroxypyruvate in the intracellular. L-Serine:glyoxylate aminotransferase (EC 2.6.1.45), encoded by UMN798_2759. KEGG R00588.
- CoA + acetyl phosphate(2-) <=> acetyl-CoA(4-) + phosphate in the intracellular. acetyl-CoA:phosphate acetyltransferase (EC 2.3.1.8), encoded by UMN798_2524 or UMN798_2661 or MetaCyc_GH9O_484_MONOMER or MetaCyc_GH9O_634_MONOMER. KEGG R00230.
- diphosphate(3-) + AMP + acetyl-CoA(4-) <=> CoA + acetate + ATP in the intracellular. Acetate:CoA ligase (AMP-forming) (EC 6.2.1.1), encoded by UMN798_4633 or MetaCyc_GH9O_5259_MONOMER. KEGG R00235.
- acetyl phosphate(2-) + ADP <=> acetate + ATP in the intracellular. ATP:acetate phosphotransferase (EC 2.7.2.1, 2.7.2.15), encoded by UMN798_2223 or UMN798_2523 or MetaCyc_GH9O_635_MONOMER or MetaCyc_GH9O_4035_MONOMER. KEGG R00315.
- H2O + S-formylglutathionate(1-) <=> H(+) + formate + glutathione in the intracellular. S-Formylglutathione hydrolase (EC 3.1.2.12), encoded by UMN798_2369. KEGG R00527.